AGORA2 Cutibacterium acnes HL083PA2: Glyoxylate and dicarboxylate metabolism
Organism: Cutibacterium acnes HL083PA2
6 reactions and 5 genes.

1. 2-Hydroxy-3-oxoadipate glyoxylate-lyase (carboxylating) (2H3OGL)
   2-Hydroxy-3-oxoadipate + Carbon dioxide <=> 2-Oxoglutarate + glyoxylate + proton  (cytosol)
   Genes: HMPREF9586_RS03925

2. Glyoxylate Oxidase (GLXO1)
   glyoxylate + Water + Nicotinamide adenine dinucleotide => 2 proton + Nicotinamide adenine dinucleotide - reduced + oxalate(2-)  (cytosol)
   Genes: WP_002516030.1

3. Glycerate Kinase (GLYCK2), EC 2.7.1.165, 2.7.1.31
   ATP + D-glycerate => D-Glycerate 2-phosphate + ADP + proton  (cytosol)
   Genes: WP_002524933.1 or HMPREF9586_RS02355

4. Ketohexokinase (D-Xylulose) (KHK2), EC 2.7.1.5
   ATP + D-xylulose => ADP + proton + D-Xylulose 1-phosphate  (cytosol)

5. D-Fructose 1-Phosphate D-Glyceraldehyde-3-Phosphate-Lyase (FBA4), EC 4.1.2.19
   D-Xylulose 1-phosphate <=> Dihydroxyacetone phosphate + glycolaldehyde  (cytosol)

6. Phosphoglycolate Phosphatase (PGLYCP), EC 3.1.3.18
   2-phosphonatoglycolate(3-) + Water => glycolate + hydrogenphosphate  (cytosol)
   Genes: HMPREF9586_RS08250